Biosynthesis of cofactors - Helicobacter pylori UM299
KEGG pathway hpym01240
Organism: Helicobacter pylori UM299 (Prokaryotes > Bacteria > Campylobacterota > Helicobacter)
Genes are placed on KEGG's reference pathway by orthology. The organism may not use every step.
Class: Pathway map

Heme biosynthesis, plants and bacteria, glutamate => heme (module M00121, complete in this genome):
Step 1: L-Glutamate => L-Glutamyl-tRNA(Glu). tRNA(Glu) + L-Glutamate + ATP <=> L-Glutamyl-tRNA(Glu) + Diphosphate + AMP (R05578, EC 6.1.1.17, 6.1.1.24). Catalysed by glutamyl-tRNA synthetase: K749_03330; nondiscriminating glutamyl-tRNA synthetase: K749_01935.
Step 2: L-Glutamyl-tRNA(Glu) => (S)-4-Amino-5-oxopentanoate. L-Glutamyl-tRNA(Glu) + NADPH + H+ <=> (S)-4-Amino-5-oxopentanoate + tRNA(Glu) + NADP+ (R04109, EC 1.2.1.70). Catalysed by glutamyl-tRNA reductase: K749_04465.
Step 3: (S)-4-Amino-5-oxopentanoate => 5-Aminolevulinate. 5-Aminolevulinate <=> (S)-4-Amino-5-oxopentanoate (R02272, EC 5.4.3.8). Catalysed by glutamate-1-semialdehyde 2,1-aminomutase: K749_04115.
Step 4: 5-Aminolevulinate => Porphobilinogen. 2 5-Aminolevulinate <=> Porphobilinogen + 2 H2O (R00036, EC 4.2.1.24). Catalysed by porphobilinogen synthase: K749_04875.
Step 5: Porphobilinogen => Hydroxymethylbilane. 4 Porphobilinogen + H2O <=> Hydroxymethylbilane + 4 Ammonia (R00084, EC 2.5.1.61). Catalysed by hydroxymethylbilane synthase: hemC (K749_04475).
Step 6: Hydroxymethylbilane => Uroporphyrinogen III. Hydroxymethylbilane <=> Uroporphyrinogen III + H2O (R03165, EC 4.2.1.75). Catalysed by uroporphyrinogen-III synthase: K749_07665.
Step 7: Uroporphyrinogen III => Coproporphyrinogen III. Uroporphyrinogen III <=> Coproporphyrinogen III + 4 CO2 (R03197, EC 4.1.1.37). Catalysed by uroporphyrinogen decarboxylase: K749_01745.
Step 8: Coproporphyrinogen III => Protoporphyrinogen IX. Coproporphyrinogen III + 2 S-Adenosyl-L-methionine <=> Protoporphyrinogen IX + 2 CO2 + 2 L-Methionine + 2 5'-Deoxyadenosine (R06895, EC 1.3.98.3). Catalysed by oxygen-independent coproporphyrinogen III oxidase: K749_02060.
Step 9: Protoporphyrinogen IX => Protoporphyrin. Protoporphyrinogen IX + 3 Acceptor <=> Protoporphyrin + 3 Reduced acceptor (R12605, EC 1.3.99.-). Catalysed by protoporphyrinogen IX oxidase: K749_06530.
Step 10: Protoporphyrin => Heme. Protoporphyrin + Fe2+ <=> Heme + 2 H+ (R00310, EC 4.98.1.1). Catalysed by protoporphyrin/coproporphyrin ferrochelatase: K749_08595.

Pyrimidine ribonucleotide biosynthesis, UMP => UDP/UTP,CDP/CTP (module M00052, complete in this genome):
Step 1: UMP <=> UDP. ATP + UMP <=> ADP + UDP (R00158, EC 2.7.4.22). Catalysed by uridylate kinase: K749_02730.
Step 2: UDP <=> UTP. ATP + UDP <=> ADP + UTP (R00156, EC 2.7.4.6). Catalysed by nucleoside-diphosphate kinase: K749_04695.
Step 3: UTP => CTP. ATP + UTP + Ammonia <=> ADP + Orthophosphate + CTP (R00571, EC 6.3.4.2). Catalysed by CTP synthase: K749_03925. Alternatively: ATP + UTP + L-Glutamine + H2O <=> ADP + Orthophosphate + CTP + L-Glutamate (R00573, EC 6.3.4.2). Catalysed by CTP synthase: K749_03925.
Step 4: CTP <=> CDP. ATP + CDP <=> ADP + CTP (R00570, EC 2.7.4.6). Catalysed by nucleoside-diphosphate kinase: K749_04695.

Coenzyme A biosynthesis, pantothenate => CoA (module M00120, complete in this genome):
Step 1: Pantothenate => D-4'-Phosphopantothenate. ATP + Pantothenate <=> ADP + D-4'-Phosphopantothenate (R03018, EC 2.7.1.33). Catalysed by type III pantothenate kinase: K749_03175.
Step 2: D-4'-Phosphopantothenate => (R)-4'-Phosphopantothenoyl-L-cysteine. CTP + D-4'-Phosphopantothenate + L-Cysteine <=> CMP + Diphosphate + (R)-4'-Phosphopantothenoyl-L-cysteine (R04231, EC 6.3.2.5). Catalysed by phosphopantothenoylcysteine decarboxylase / phosphopantothenate---cysteine ligase: K749_03080.
Step 3: (R)-4'-Phosphopantothenoyl-L-cysteine => Pantetheine 4'-phosphate. (R)-4'-Phosphopantothenoyl-L-cysteine <=> Pantetheine 4'-phosphate + CO2 (R03269, EC 4.1.1.36). Catalysed by phosphopantothenoylcysteine decarboxylase / phosphopantothenate---cysteine ligase: K749_03080.
Step 4: Pantetheine 4'-phosphate => Dephospho-CoA. ATP + Pantetheine 4'-phosphate <=> Diphosphate + Dephospho-CoA (R03035, EC 2.7.7.3). Catalysed by pantetheine-phosphate adenylyltransferase: K749_06575.
Step 5: Dephospho-CoA => CoA. ATP + Dephospho-CoA <=> ADP + CoA (R00130, EC 2.7.1.24). Catalysed by dephospho-CoA kinase: K749_03030.

Biotin biosynthesis, pimeloyl-ACP/CoA => biotin (module M00123, complete in this genome):
Step 1: Pimeloyl-[acyl-carrier protein] => 8-Amino-7-oxononanoate. Pimeloyl-[acyl-carrier protein] + L-Alanine <=> 8-Amino-7-oxononanoate + Acyl-carrier protein + CO2 (R10124, EC 2.3.1.47). Catalysed by 8-amino-7-oxononanoate synthase: K749_01705.
Step 2: New starting compound: Pimeloyl-CoA => 8-Amino-7-oxononanoate. Pimeloyl-CoA + L-Alanine <=> 8-Amino-7-oxononanoate + CoA + CO2 (R03210, EC 2.3.1.47). Catalysed by 8-amino-7-oxononanoate synthase: K749_01705.
Step 3: 8-Amino-7-oxononanoate => 7,8-Diaminononanoate. S-Adenosyl-L-methionine + 8-Amino-7-oxononanoate <=> S-Adenosyl-4-methylthio-2-oxobutanoate + 7,8-Diaminononanoate (R03231, EC 2.6.1.62). Catalysed by adenosylmethionine---8-amino-7-oxononanoate aminotransferase: K749_00670.
Step 4: 7,8-Diaminononanoate => Dethiobiotin. ATP + 7,8-Diaminononanoate + CO2 <=> ADP + Orthophosphate + Dethiobiotin (R03182, EC 6.3.3.3). Catalysed by dethiobiotin synthetase: K749_06975.
Step 5: Dethiobiotin => Biotin. Dethiobiotin + Sulfur donor + 2 S-Adenosyl-L-methionine + 2 e- + 2 H+ <=> Biotin + 2 L-Methionine + 2 5'-Deoxyadenosine (R01078, EC 2.8.1.6). Catalysed by biotin synthase: K749_06935.

Menaquinone biosynthesis, modified futalosine pathway (module M00931, complete in this genome):
Step 1: Chorismate => 3-[(1-Carboxyvinyl)oxy]benzoate. Chorismate <=> 3-[(1-Carboxyvinyl)oxy]benzoate + H2O (R10666, EC 4.2.1.151). Catalysed by chorismate dehydratase: K749_02735.
Step 2: 3-[(1-Carboxyvinyl)oxy]benzoate => 6-Amino-6-deoxyfutalosine. S-Adenosyl-L-methionine + 3-[(1-Carboxyvinyl)oxy]benzoate + H2O <=> 6-Amino-6-deoxyfutalosine + L-Methionine + HCO3- (R10667, EC 2.5.1.120). Catalysed by aminodeoxyfutalosine synthase: K749_02000.
Step 3: 6-Amino-6-deoxyfutalosine => Dehypoxanthine futalosine. 6-Amino-6-deoxyfutalosine + H2O <=> Dehypoxanthine futalosine + Adenine (R10668, EC 3.2.2.30). Catalysed by adenosylhomocysteine/aminodeoxyfutalosine nucleosidase: K749_05085.
Step 4: Dehypoxanthine futalosine => Cyclic dehypoxanthine futalosine. Dehypoxanthine futalosine + S-Adenosyl-L-methionine <=> Cyclic dehypoxanthine futalosine + 5'-Deoxyadenosine + L-Methionine (R08588, EC 1.21.98.1). Catalysed by cyclic dehypoxanthinyl futalosine synthase: K749_02010.
Step 5: Cyclic dehypoxanthine futalosine => 1,4-Dihydroxy-6-naphthoate. Cyclic dehypoxanthine futalosine <=> 1,4-Dihydroxy-6-naphthoate + Glycerone (R08589, EC 4.1.99.29). Catalysed by 5,8-dihydroxy-2-naphthoate synthase: K749_04930.

Adenine ribonucleotide biosynthesis, IMP => ADP,ATP (module M00049, complete in this genome):
Step 1: IMP => N6-(1,2-Dicarboxyethyl)-AMP. GTP + IMP + L-Aspartate <=> GDP + Orthophosphate + N6-(1,2-Dicarboxyethyl)-AMP (R01135, EC 6.3.4.4). Catalysed by adenylosuccinate synthase: K749_04380.
Step 2: N6-(1,2-Dicarboxyethyl)-AMP => AMP. N6-(1,2-Dicarboxyethyl)-AMP <=> Fumarate + AMP (R01083, EC 4.3.2.2). Catalysed by adenylosuccinate lyase: K749_00165.
Step 3: AMP => ADP. ATP + AMP <=> 2 ADP (R00127, EC 2.7.4.3). Catalysed by adenylate kinase: K749_01800.
Step 4: ADP => ATP. ATP + NDP <=> ADP + Nucleoside triphosphate (R00331, EC 2.7.4.6). Catalysed by nucleoside-diphosphate kinase: K749_04695.

Pimeloyl-ACP biosynthesis, BioC-BioH pathway, malonyl-ACP => pimeloyl-ACP (module M00572, partly present):
Step 1: Malonyl-[acyl-carrier protein] => Malonyl-[acp] methyl ester. S-Adenosyl-L-methionine + Malonyl-[acyl-carrier protein] <=> S-Adenosyl-L-homocysteine + Malonyl-[acp] methyl ester (R09543, EC 2.1.1.197). Catalysed by malonyl-CoA O-methyltransferase: K749_07505.
Step 2: Malonyl-[acp] methyl ester => 3-Ketoglutaryl-[acp] methyl ester. Malonyl-[acp] methyl ester + Malonyl-[acyl-carrier protein] <=> 3-Ketoglutaryl-[acp] methyl ester + CO2 + Acyl-carrier protein (R10115, EC 2.3.1.179). Catalysed by 3-oxoacyl-[acyl-carrier-protein] synthase II: K749_01495.
Step 3: 3-Ketoglutaryl-[acp] methyl ester => 3-Hydroxyglutaryl-[acp] methyl ester. 3-Ketoglutaryl-[acp] methyl ester + NADPH + H+ <=> 3-Hydroxyglutaryl-[acp] methyl ester + NADP+ (R10116, EC 1.1.1.100). Catalysed by 3-oxoacyl-[acyl-carrier protein] reductase: K749_01510.
Step 4: 3-Hydroxyglutaryl-[acp] methyl ester => Enoylglutaryl-[acp] methyl ester. 3-Hydroxyglutaryl-[acp] methyl ester <=> Enoylglutaryl-[acp] methyl ester + H2O (R10117, EC 4.2.1.59). Catalysed by 3-hydroxyacyl-[acyl-carrier-protein] dehydratase: K749_05695.
Step 5: Enoylglutaryl-[acp] methyl ester => Glutaryl-[acp] methyl ester. Enoylglutaryl-[acp] methyl ester + NADPH + H+ <=> Glutaryl-[acp] methyl ester + NADP+ (R10118, EC 1.3.1.10). Catalysed by enoyl-[acyl-carrier protein] reductase I: K749_04710.
Step 6: Glutaryl-[acp] methyl ester => 3-Ketopimeloyl-[acp] methyl ester. Glutaryl-[acp] methyl ester + Malonyl-[acyl-carrier protein] <=> 3-Ketopimeloyl-[acp] methyl ester + CO2 + Acyl-carrier protein (R10119, EC 2.3.1.179). Catalysed by 3-oxoacyl-[acyl-carrier-protein] synthase II: K749_01495.
Step 7: 3-Ketopimeloyl-[acp] methyl ester => 3-Hydroxypimeloyl-[acp] methyl ester. 3-Ketopimeloyl-[acp] methyl ester + NADPH + H+ <=> 3-Hydroxypimeloyl-[acp] methyl ester + NADP+ (R10120, EC 1.1.1.100). Catalysed by 3-oxoacyl-[acyl-carrier protein] reductase: K749_01510.
Step 8: 3-Hydroxypimeloyl-[acp] methyl ester => Enoylpimeloyl-[acp] methyl ester. 3-Hydroxypimeloyl-[acp] methyl ester <=> Enoylpimeloyl-[acp] methyl ester + H2O (R10121, EC 4.2.1.59). Catalysed by 3-hydroxyacyl-[acyl-carrier-protein] dehydratase: K749_05695.
Step 9: Enoylpimeloyl-[acp] methyl ester => Pimeloyl-[acyl-carrier protein] methyl ester. Enoylpimeloyl-[acp] methyl ester + NADPH + H+ <=> Pimeloyl-[acyl-carrier protein] methyl ester + NADP+ (R10122, EC 1.3.1.10). Catalysed by enoyl-[acyl-carrier protein] reductase I: K749_04710.
Step 10: Pimeloyl-[acyl-carrier protein] methyl ester => Pimeloyl-[acyl-carrier protein]. Reaction R09725. No gene is listed for this step.

Riboflavin biosynthesis, plants and bacteria, GTP => riboflavin/FMN/FAD (module M00125, partly present):
Step 1: GTP => 2,5-Diamino-6-(5-phospho-D-ribosylamino)pyrimidin-4(3H)-one. GTP + 4 H2O <=> Formate + 2,5-Diamino-6-(5-phospho-D-ribosylamino)pyrimidin-4(3H)-one + 2 Orthophosphate (R00425, EC 3.5.4.25). Catalysed by GTP cyclohydrolase II: K749_02855; 3,4-dihydroxy 2-butanone 4-phosphate synthase / GTP cyclohydrolase II: K749_02865.
Step 2: 2,5-Diamino-6-(5-phospho-D-ribosylamino)pyrimidin-4(3H)-one => 5-Amino-6-(5'-phosphoribosylamino)uracil. 2,5-Diamino-6-(5-phospho-D-ribosylamino)pyrimidin-4(3H)-one + H2O <=> 5-Amino-6-(5'-phosphoribosylamino)uracil + Ammonia (R03459, EC 3.5.4.26). Catalysed by diaminohydroxyphosphoribosylaminopyrimidine deaminase / 5-amino-6-(5-phosphoribosylamino)uracil reductase: K749_06415.
Step 3: 5-Amino-6-(5'-phosphoribosylamino)uracil => 5-Amino-6-(5'-phospho-D-ribitylamino)uracil. 5-Amino-6-(5'-phospho-D-ribitylamino)uracil + NADP+ <=> 5-Amino-6-(5'-phosphoribosylamino)uracil + NADPH + H+ (R03458, EC 1.1.1.193). Catalysed by diaminohydroxyphosphoribosylaminopyrimidine deaminase / 5-amino-6-(5-phosphoribosylamino)uracil reductase: K749_06415.
Step 4: 5-Amino-6-(5'-phospho-D-ribitylamino)uracil => 5-Amino-6-(1-D-ribitylamino)uracil. Reaction R07280. No gene is listed for this step.
Step 5: New starting compound: D-Ribulose 5-phosphate => L-3,4-Dihydroxybutan-2-one 4-phosphate. D-Ribulose 5-phosphate <=> L-3,4-Dihydroxybutan-2-one 4-phosphate + Formate (R07281, EC 4.1.99.12). Catalysed by 3,4-dihydroxy 2-butanone 4-phosphate synthase / GTP cyclohydrolase II: K749_02865.
Step 6: 5-Amino-6-(1-D-ribitylamino)uracil + L-3,4-Dihydroxybutan-2-one 4-phosphate => 6,7-Dimethyl-8-(D-ribityl)lumazine. 5-Amino-6-(1-D-ribitylamino)uracil + L-3,4-Dihydroxybutan-2-one 4-phosphate <=> 6,7-Dimethyl-8-(D-ribityl)lumazine + 2 H2O + Orthophosphate (R04457, EC 2.5.1.78). Catalysed by 6,7-dimethyl-8-ribityllumazine synthase: ribH (K749_05840).
Step 7: 6,7-Dimethyl-8-(D-ribityl)lumazine => Riboflavin. 2 6,7-Dimethyl-8-(D-ribityl)lumazine <=> Riboflavin + 5-Amino-6-(1-D-ribitylamino)uracil (R00066, EC 2.5.1.9). Catalysed by riboflavin synthase: K749_05915.
Step 8: Riboflavin => FMN. ATP + Riboflavin <=> ADP + FMN (R00549, EC 2.7.1.26). Catalysed by riboflavin kinase / FMN adenylyltransferase: K749_03845.
Step 9: FMN => FAD. ATP + FMN <=> Diphosphate + FAD (R00161, EC 2.7.7.2). Catalysed by riboflavin kinase / FMN adenylyltransferase: K749_03845.

De novo pyrimidine biosynthesis, glutamine (+ PRPP) => UMP (module M00051, partly present):
Step 1: L-Glutamine => Carbamoyl phosphate. 2 ATP + L-Glutamine + HCO3- + H2O <=> 2 ADP + Orthophosphate + L-Glutamate + Carbamoyl phosphate (R00575, EC 6.3.5.5). Catalysed by carbamoyl-phosphate synthase large subunit: K749_00985; carbamoyl-phosphate synthase small subunit: K749_07595.
Step 2: Carbamoyl phosphate => N-Carbamoyl-L-aspartate. Carbamoyl phosphate + L-Aspartate <=> Orthophosphate + N-Carbamoyl-L-aspartate (R01397, EC 2.1.3.2). Catalysed by aspartate carbamoyltransferase catalytic subunit: K749_03830.
Step 3: N-Carbamoyl-L-aspartate => (S)-Dihydroorotate. (S)-Dihydroorotate + H2O <=> N-Carbamoyl-L-aspartate (R01993, EC 3.5.2.3). Catalysed by dihydroorotase: K749_01615, K749_08935.
Step 4: (S)-Dihydroorotate => Orotate. (S)-Dihydroorotate + Quinone <=> Orotate + Hydroquinone (R01868, EC 1.3.5.2). Catalysed by dihydroorotate dehydrogenase: K749_03450.
Step 5: Orotate + 5-Phospho-alpha-D-ribose 1-diphosphate => Orotidine 5'-phosphate. Orotidine 5'-phosphate + Diphosphate <=> Orotate + 5-Phospho-alpha-D-ribose 1-diphosphate (R01870, EC 2.4.2.10). Catalysed by orotate phosphoribosyltransferase: K749_07490.
Step 6: Orotidine 5'-phosphate => UMP. Orotidine 5'-phosphate <=> UMP + CO2 (R00965, EC 4.1.1.23). Catalysed by orotidine-5'-phosphate decarboxylase: K749_05825.

NAD biosynthesis, aspartate => quinolinate => NAD (module M00115, partly present):
Step 1: L-Aspartate => Iminoaspartate. Reaction R00481 or R07410 or R07407. No gene is listed for this step.
Step 2: Iminoaspartate => Quinolinate. Quinolinate + 2 H2O + Orthophosphate <=> Iminoaspartate + Glycerone phosphate (R04292, EC 2.5.1.72). Catalysed by quinolinate synthase: K749_05605.
Step 3: Quinolinate => Nicotinate D-ribonucleotide. Nicotinate D-ribonucleotide + Diphosphate + CO2 <=> Quinolinate + 5-Phospho-alpha-D-ribose 1-diphosphate (R03348, EC 2.4.2.19). Catalysed by nicotinate-nucleotide pyrophosphorylase (carboxylating): K749_05600.
Step 4: Nicotinate D-ribonucleotide => Deamino-NAD+. ATP + Nicotinate D-ribonucleotide <=> Diphosphate + Deamino-NAD+ (R03005, EC 2.7.7.18). Catalysed by nicotinate-nucleotide adenylyltransferase: K749_07090.
Step 5: Deamino-NAD+ => NAD+. ATP + Deamino-NAD+ + Ammonia <=> AMP + Diphosphate + NAD+ (R00189, EC 6.3.1.5). Catalysed by NAD+ synthase: K749_04005.

Pantothenate biosynthesis, valine/L-aspartate => pantothenate (module M00119, partly present):
Step 1: L-Valine <=> 3-Methyl-2-oxobutanoic acid. L-Valine + 2-Oxoglutarate <=> 3-Methyl-2-oxobutanoic acid + L-Glutamate (R01214, EC 2.6.1.42). Catalysed by branched-chain amino acid aminotransferase: K749_06610.
Step 2: 3-Methyl-2-oxobutanoic acid => 2-Dehydropantoate. 5,10-Methylenetetrahydrofolate + 3-Methyl-2-oxobutanoic acid + H2O <=> Tetrahydrofolate + 2-Dehydropantoate (R01226, EC 2.1.2.11). Catalysed by 3-methyl-2-oxobutanoate hydroxymethyltransferase: K749_03690.
Step 3: 2-Dehydropantoate => (R)-Pantoate. Reaction R02472. No gene is listed for this step.
Step 4: New starting compound: L-Aspartate => beta-Alanine. L-Aspartate <=> beta-Alanine + CO2 (R00489, EC 4.1.1.11). Catalysed by aspartate 1-decarboxylase: K749_07000.
Step 5: (R)-Pantoate + beta-Alanine => Pantothenate. ATP + (R)-Pantoate + beta-Alanine <=> AMP + Diphosphate + Pantothenate (R02473, EC 6.3.2.1). Catalysed by pantoate--beta-alanine ligase: K749_05820.

C1-unit interconversion, prokaryotes (module M00140, partly present):
Step 1: Tetrahydrofolate => 5,10-Methylenetetrahydrofolate. 5,10-Methylenetetrahydrofolate + Glycine + H2O <=> Tetrahydrofolate + L-Serine (R00945, EC 2.1.2.1). Catalysed by glycine hydroxymethyltransferase: glyA (K749_04770).
Step 2: 5,10-Methylenetetrahydrofolate <=> 5,10-Methenyltetrahydrofolate. 5,10-Methylenetetrahydrofolate + NADP+ <=> 5,10-Methenyltetrahydrofolate + NADPH (R01220, EC 1.5.1.5). Catalysed by methylenetetrahydrofolate dehydrogenase (NADP+) / methenyltetrahydrofolate cyclohydrolase: K749_01595.
Step 3: 5,10-Methenyltetrahydrofolate <=> 10-Formyltetrahydrofolate. 5,10-Methenyltetrahydrofolate + H2O <=> 10-Formyltetrahydrofolate + H+ (R01655, EC 3.5.4.9). Catalysed by methylenetetrahydrofolate dehydrogenase (NADP+) / methenyltetrahydrofolate cyclohydrolase: K749_01595.
Step 4: 10-Formyltetrahydrofolate => Tetrahydrofolate. Reaction R00943. No gene is listed for this step.

Further reactions:
- 4-Amino-2-methyl-5-(phosphooxymethyl)pyrimidine => 4-Amino-5-hydroxymethyl-2-methylpyrimidine diphosphate. ATP + 4-Amino-2-methyl-5-(phosphooxymethyl)pyrimidine <=> ADP + 4-Amino-5-hydroxymethyl-2-methylpyrimidine diphosphate (R04509, EC 2.7.4.7). Catalysed by hydroxymethylpyrimidine/phosphomethylpyrimidine kinase: K749_03095.
- 4-Amino-5-hydroxymethyl-2-methylpyrimidine diphosphate + 2-(2-Carboxy-4-methylthiazol-5-yl)ethyl phosphate => Thiamin monophosphate. 4-Amino-5-hydroxymethyl-2-methylpyrimidine diphosphate + 2-(2-Carboxy-4-methylthiazol-5-yl)ethyl phosphate <=> Thiamin monophosphate + Diphosphate + CO2 (R10712, EC 2.5.1.3). Catalysed by thiamine-phosphate pyrophosphorylase: K749_03090.
- Demethylmenaquinol => Menaquinol. Demethylmenaquinol + S-Adenosyl-L-methionine <=> Menaquinol + S-Adenosyl-L-homocysteine (R09736, EC 2.1.1.163). Catalysed by demethylmenaquinone methyltransferase / 2-methoxy-6-polyprenyl-1,4-benzoquinol methylase: K749_06535.
- 4-Hydroxybenzoate + all-trans-Polyprenyl diphosphate => 4-Hydroxy-3-polyprenylbenzoate. all-trans-Polyprenyl diphosphate + 4-Hydroxybenzoate <=> 4-Hydroxy-3-polyprenylbenzoate + Diphosphate (R05000, EC 2.5.1.39). Catalysed by 4-hydroxybenzoate polyprenyltransferase: K749_05625.
- 4-Hydroxy-3-polyprenylbenzoate => 2-Polyprenylphenol. 2-Polyprenylphenol + CO2 <=> 4-Hydroxy-3-polyprenylbenzoate (R04985, EC 4.1.1.98). Catalysed by 4-hydroxy-3-polyprenylbenzoate decarboxylase: K749_00455; flavin prenyltransferase: K749_06570.
- 2-Methoxy-6-all-trans-polyprenyl-1,4-benzoquinol => 5-Methoxy-2-methyl-3-(all-trans-polyprenyl)benzene-1,4-diol. S-Adenosyl-L-methionine + 2-Methoxy-6-all-trans-polyprenyl-1,4-benzoquinol <=> S-Adenosyl-L-homocysteine + 5-Methoxy-2-methyl-3-(all-trans-polyprenyl)benzene-1,4-diol (R09737, EC 2.1.1.201). Catalysed by demethylmenaquinone methyltransferase / 2-methoxy-6-polyprenyl-1,4-benzoquinol methylase: K749_06535.
- Coproporphyrin III => Fe-coproporphyrin III. Fe-coproporphyrin III + 2 H+ <=> Coproporphyrin III + Fe2+ (R11329, EC 4.99.1.9). Catalysed by protoporphyrin/coproporphyrin ferrochelatase: K749_08595.
- 7,8-Dihydroneopterin => 6-(Hydroxymethyl)-7,8-dihydropterin. 7,8-Dihydroneopterin <=> Glycolaldehyde + 6-(Hydroxymethyl)-7,8-dihydropterin (R03504, EC 4.1.2.25). Catalysed by 7,8-dihydroneopterin aldolase/epimerase/oxygenase: K749_06390.
- 6-(Hydroxymethyl)-7,8-dihydropterin => Dihydropteroate. 6-(Hydroxymethyl)-7,8-dihydropterin + 4-Aminobenzoate <=> Dihydropteroate + H2O (R03066, EC 2.5.1.15). Catalysed by dihydropteroate synthase: K749_07625.
- 6-Hydroxymethyl-7,8-dihydropterin diphosphate => Dihydropteroate. 6-Hydroxymethyl-7,8-dihydropterin diphosphate + 4-Aminobenzoate <=> Diphosphate + Dihydropteroate (R03067, EC 2.5.1.15). Catalysed by dihydropteroate synthase: K749_07625.
- Dihydropteroate => Dihydrofolate. ATP + Dihydropteroate + L-Glutamate <=> ADP + Orthophosphate + Dihydrofolate (R02237, EC 6.3.2.12, 6.3.2.17). Catalysed by dihydrofolate synthase / folylpolyglutamate synthase: K749_06055.
- D-Glucose 1-phosphate => UDP-glucose. UTP + D-Glucose 1-phosphate <=> Diphosphate + UDP-glucose (R00289, EC 2.7.7.9). Catalysed by UTP--glucose-1-phosphate uridylyltransferase: K749_01950.
- O-Phospho-4-hydroxy-L-threonine => 2-Amino-3-oxo-4-phosphonooxybutyrate. O-Phospho-4-hydroxy-L-threonine + NAD+ <=> 2-Amino-3-oxo-4-phosphonooxybutyrate + NADH + H+ (R05681, EC 1.1.1.262). Catalysed by 4-hydroxythreonine-4-phosphate dehydrogenase: pdxA (K749_05875).
- 2-Amino-3-oxo-4-phosphonooxybutyrate => 3-Amino-2-oxopropyl phosphate. 2-Amino-3-oxo-4-phosphonooxybutyrate <=> 3-Amino-2-oxopropyl phosphate + CO2 (R07406, EC 1.1.1.262). Catalysed by 4-hydroxythreonine-4-phosphate dehydrogenase: pdxA.
- 3-Amino-2-oxopropyl phosphate => Pyridoxine phosphate. 3-Amino-2-oxopropyl phosphate + 1-Deoxy-D-xylulose 5-phosphate <=> Pyridoxine phosphate + Orthophosphate + 2 H2O (R05838, EC 2.6.99.2). Catalysed by pyridoxine 5-phosphate synthase: K749_05880.
- Thiamine => Thiamin diphosphate. ATP + Thiamine <=> AMP + Thiamin diphosphate (R00619, EC 2.7.6.2). Catalysed by thiamine pyrophosphokinase: K749_07335.
- 6-Amino-6-deoxyfutalosine => Futalosine. 6-Amino-6-deoxyfutalosine + H2O <=> Futalosine + Ammonia (R10695, EC 3.5.4.40). Catalysed by aminodeoxyfutalosine deaminase: K749_04315.
- (8S)-3',8-Cyclo-7,8-dihydroguanosine 5'-triphosphate => Precursor Z. (8S)-3',8-Cyclo-7,8-dihydroguanosine 5'-triphosphate + H2O <=> Precursor Z + Diphosphate (R11372, EC 4.6.1.17). Catalysed by cyclic pyranopterin monophosphate synthase: K749_02835.
- Molybdopterin => Adenylated molybdopterin. ATP + Molybdopterin <=> Diphosphate + Adenylated molybdopterin (R09726, EC 2.7.7.75). Catalysed by molybdopterin adenylyltransferase: K749_02840.
- 8-Amino-7-(carboxyamino)nonanoate => Dethiobiotin. 8-Amino-7-(carboxyamino)nonanoate + ATP <=> Dethiobiotin + ADP + Orthophosphate (R12934, EC 6.3.3.3). Catalysed by dethiobiotin synthetase: K749_06975.
- Chorismate => 4-Amino-4-deoxychorismate. Chorismate + L-Glutamine <=> 4-Amino-4-deoxychorismate + L-Glutamate (R01716, EC 2.6.1.85). Catalysed by para-aminobenzoate synthetase / 4-amino-4-deoxychorismate lyase: K749_04180.
- 4-Amino-4-deoxychorismate => 4-Aminobenzoate. 4-Amino-4-deoxychorismate <=> 4-Aminobenzoate + Pyruvate (R05553, EC 4.1.3.38). Catalysed by para-aminobenzoate synthetase / 4-amino-4-deoxychorismate lyase: K749_04180.
- GTP => 7,8-Dihydroneopterin 3'-triphosphate. GTP + H2O <=> 7,8-Dihydroneopterin 3'-triphosphate + Formate (R00424, EC 3.5.4.16). Catalysed by GTP cyclohydrolase IA: K749_00940; GTP cyclohydrolase I: K749_00775.
- 7,8-Dihydroneopterin 3'-triphosphate => 6-Pyruvoyltetrahydropterin. 7,8-Dihydroneopterin 3'-triphosphate <=> 6-Pyruvoyltetrahydropterin + Triphosphate (R04286, EC 4.2.3.12). Catalysed by 6-pyruvoyltetrahydropterin/6-carboxytetrahydropterin synthase: K749_00920.
- 4-Methyl-5-(2-phosphooxyethyl)thiazole + 4-Amino-5-hydroxymethyl-2-methylpyrimidine diphosphate => Thiamin monophosphate. 4-Amino-5-hydroxymethyl-2-methylpyrimidine diphosphate + 4-Methyl-5-(2-phosphooxyethyl)thiazole <=> Diphosphate + Thiamin monophosphate (R03223, EC 2.5.1.3). Catalysed by thiamine-phosphate pyrophosphorylase: K749_03090.
- NAD+ => NADP+. ATP + NAD+ <=> ADP + NADP+ (R00104, EC 2.7.1.23). Catalysed by NAD+ kinase: K749_06190.
- Tetrahydrofolate <=> THF-L-glutamate. ATP + Tetrahydrofolate + L-Glutamate <=> ADP + Orthophosphate + THF-L-glutamate (R00942, EC 6.3.2.17). Catalysed by dihydrofolate synthase / folylpolyglutamate synthase: K749_06055.
- Thiamine => 5-(2-Hydroxyethyl)-4-methylthiazole + 4-Amino-5-hydroxymethyl-2-methylpyrimidine. Thiamine + H2O <=> 4-Amino-5-hydroxymethyl-2-methylpyrimidine + 5-(2-Hydroxyethyl)-4-methylthiazole + H+ (R02133, EC 3.5.99.2). Catalysed by thiaminase (transcriptional activator TenA): K749_07345.
- 4-Amino-5-hydroxymethyl-2-methylpyrimidine => 4-Amino-2-methyl-5-(phosphooxymethyl)pyrimidine. ATP + 4-Amino-5-hydroxymethyl-2-methylpyrimidine <=> ADP + 4-Amino-2-methyl-5-(phosphooxymethyl)pyrimidine (R03471, EC 2.7.1.49). Catalysed by hydroxymethylpyrimidine/phosphomethylpyrimidine kinase: K749_03095.
- 5-(2-Hydroxyethyl)-4-methylthiazole => 4-Methyl-5-(2-phosphooxyethyl)thiazole. ATP + 5-(2-Hydroxyethyl)-4-methylthiazole <=> ADP + 4-Methyl-5-(2-phosphooxyethyl)thiazole (R04448, EC 2.7.1.50). Catalysed by hydroxyethylthiazole kinase: K749_03100.
- L-Methionine => S-Adenosyl-L-methionine. Orthophosphate + Diphosphate + S-Adenosyl-L-methionine <=> ATP + L-Methionine + H2O (R00177, EC 2.5.1.6). Catalysed by S-adenosylmethionine synthetase: K749_04700.
- L-Cysteine => [Enzyme]-S-sulfanylcysteine. [Enzyme]-cysteine + L-Cysteine <=> [Enzyme]-S-sulfanylcysteine + L-Alanine (R07460, EC 2.8.1.7). Catalysed by cysteine desulfurase: K749_04560.
- THF-polyglutamate <=> THF-polyglutamate. ATP + THF-polyglutamate(n) + L-Glutamate <=> ADP + Orthophosphate + THF-polyglutamate(n+1) (R04241, EC 6.3.2.17). Catalysed by dihydrofolate synthase / folylpolyglutamate synthase: K749_06055.

Other genes on the map:
- K749_03570: 2-amino-4-hydroxy-6-hydroxymethyldihydropteridine pyrophosphokinase [K00950; EC 2.7.6.3]

Modules complete in this genome:
- Adenine ribonucleotide biosynthesis, IMP => ADP,ATP (M00049)
- Pyrimidine ribonucleotide biosynthesis, UMP => UDP/UTP,CDP/CTP (M00052)
- Coenzyme A biosynthesis, pantothenate => CoA (M00120)
- Heme biosynthesis, plants and bacteria, glutamate => heme (M00121)
- Biotin biosynthesis, pimeloyl-ACP/CoA => biotin (M00123)
- Menaquinone biosynthesis, modified futalosine pathway (M00931)
